A KEGG organism pathway
Organism: Streptomyces cathayae (Prokaryotes > Bacteria > Actinomycetota > Streptomyces)
The steps and any description are KEGG's general ones. This genome's genes are matched to them by orthology.
Only part of this genome's gene assignments is listed here.

[Reactions]
  4-Hydroxy-2-oxopentanoate => Pyruvate + Acetaldehyde. Acetaldehyde + Pyruvate <=> 4-Hydroxy-2-oxopentanoate (R00750, EC 4.1.3.39). Catalysed by 4-hydroxy 2-oxovalerate aldolase: dmpG (PYS65_05560).
  trans-Cinnamate => cis-3-(3-Carboxyethenyl)-3,5-cyclohexadiene-1,2-diol. trans-Cinnamate + Oxygen + NADH + H+ <=> cis-3-(3-Carboxyethenyl)-3,5-cyclohexadiene-1,2-diol + NAD+ (R06783, EC 1.14.12.19). Catalysed by 3-phenylpropionate/trans-cinnamate dioxygenase ferredoxin component: PYS65_27845.
  3,4-Dihydroxybenzoate => 3-Carboxy-cis,cis-muconate. 3,4-Dihydroxybenzoate + Oxygen <=> 3-Carboxy-cis,cis-muconate (R01631, EC 1.13.11.3). Catalysed by protocatechuate 3,4-dioxygenase, alpha subunit: pcaG (PYS65_04050); protocatechuate 3,4-dioxygenase, beta subunit: pcaH (PYS65_04045).
  3-Carboxy-cis,cis-muconate => 2-Carboxy-2,5-dihydro-5-oxofuran-2-acetate. 2-Carboxy-2,5-dihydro-5-oxofuran-2-acetate <=> 3-Carboxy-cis,cis-muconate (R03307, EC 5.5.1.2). Catalysed by 3-carboxy-cis,cis-muconate cycloisomerase: pcaB (PYS65_04055).
  Phenylpropanoate => cis-3-(Carboxy-ethyl)-3,5-cyclo-hexadiene-1,2-diol. Phenylpropanoate + Oxygen + NADH + H+ <=> cis-3-(Carboxy-ethyl)-3,5-cyclo-hexadiene-1,2-diol + NAD+ (R06782, EC 1.14.12.19). Catalysed by 3-phenylpropionate/trans-cinnamate dioxygenase ferredoxin component: PYS65_27845.
  1-Hydroxymethylnaphthalene => 1-Naphthaldehyde. 1-Hydroxymethylnaphthalene + NAD+ <=> 1-Naphthaldehyde + NADH + H+ (R06917, EC 1.1.1.1). Catalysed by alcohol dehydrogenase, propanol-preferring: PYS65_30940.
  (2-Naphthyl)methanol => 2-Naphthaldehyde. (2-Naphthyl)methanol + NAD+ <=> 2-Naphthaldehyde + NADH + H+ (R06927, EC 1.1.1.1). Catalysed by alcohol dehydrogenase, propanol-preferring: PYS65_30940.

This pathway is Degradation of aromatic compounds - Streptomyces cathayae.
KEGG pathway scay01220
Class: Pathway map
